Clostridium ljungdahlii DSM 13528 (matthiaskoenig/cy3sbml): Pentose Phosphate Pathway
Organism: Clostridium ljungdahlii DSM 13528
4 reactions and 7 genes.

reaction | equation | compartment | EC | gene rule | PMID
GND: Phosphogluconate dehydrogenase | 6-Phospho-D-gluconate + Nicotinamide adenine dinucleotide phosphate -> CO2 + Nicotinamide adenine dinucleotide phosphate - reduced + D-Ribulose 5-phosphate | cytosol | 1.1.1.351, 1.1.1.44 | CLJU_RS05685 | -
TKT1: Transketolase | Alpha-D-Ribose 5-phosphate + D-Xylulose 5-phosphate <-> Glyceraldehyde 3-phosphate + Sedoheptulose 7-phosphate | cytosol | 2.2.1.1 | (CLJU_RS01495 and CLJU_RS01500) or (CLJU_RS12720 and CLJU_RS12725) | -
TALA: Transaldolase | Glyceraldehyde 3-phosphate + Sedoheptulose 7-phosphate <-> D-Erythrose 4-phosphate + D-Fructose 6-phosphate | cytosol | 2.2.1.2 | CLJU_RS12790 or CLJU_RS19520 | -
TKT2: Transketolase | D-Erythrose 4-phosphate + D-Xylulose 5-phosphate <-> D-Fructose 6-phosphate + Glyceraldehyde 3-phosphate | cytosol | 2.2.1.1 | (CLJU_RS01495 and CLJU_RS01500) or (CLJU_RS12720 and CLJU_RS12725) | -

Genes: CLJU_RS05685, CLJU_RS12790, CLJU_RS19520, CLJU_RS01495, CLJU_RS01500, CLJU_RS12720, CLJU_RS12725